AGORA2 Escherichia coli DEC8C: Unassigned
Organism: Escherichia coli DEC8C
5 reactions and 8 genes.

1. Propanoate:CoA ligase (AMP-forming) irreversible (r0318i)
   ATP + H+ + Propionate => Propinol adenylate + Diphosphate  (cytosol)
   Genes: ECDEC8C_RS28680 or WP_000078239.1

2. Propinol Adenylate:Coa Ligase (AMP-Forming) Ec:6.2.1.17 Ec:6.2.1.1 (r0220)
   Propinol adenylate + CoA <=> AMP + H+ + Propanoyl-CoA  (cytosol)
   Genes: ECDEC8C_RS28680 or WP_000078239.1

3. ATP:(R)-Glycerate 3-Phosphotransferase Ec:2.7.1.31 (r0339)
   ATP + D-glycerate => 3-Phospho-D-glycerate + ADP + H+  (cytosol)
   Genes: (ECDEC8C_RS03510 or WP_001315307.1) or (WP_000789751.1 or ECDEC8C_RS18600 or ECDEC8C_RS12930)

4. Isocitrate:NADP+ Oxidoreductase (Decarboxylating) Ec:1.1.1.42 (r0422)
   Isocitrate + NADP+ <=> oxalatosuccinate(3-) + H+ + NADPH  (cytosol)
   Genes: ECDEC8C_RS09420

5. Oxalosuccinate:NADP+ Oxidoreductase (Decarboxylating) Ec:1.1.1.42 (r0082)
   oxalatosuccinate(3-) + H+ => 2-Oxoglutarate + CO2  (cytosol)
   Genes: ECDEC8C_RS09420